One subsystem of 147206.0 (lanl/friendlyNets), a genome-scale metabolic model of Collinsella stercoris: 6 reactions and 6 genes.
The model file names no subsystems; reactions are grouped by the subsystem or pathway that their identifiers have in BiGG, VMH, KEGG or MetaCyc, so a group may be only a fragment of its pathway.

reaction | equation | compartment | EC | gene rule | PMID
rxn45425_c0 | A(H2) + S-Adenosyl-L-methionine + GTP <-> 5'-Deoxyadenosine + an oxidized electron carrier + (8S)-3',8-cyclo-7,8-dihydroguanosine 5'-triphosphate + L-Methionine + H+ | cytosol | 4.1.99.22 | NQ498_RS04835 | -
rxn45996_c0 | H2O + (8S)-3',8-cyclo-7,8-dihydroguanosine 5'-triphosphate <-> PPi + 8-amino-2,12,12-trihydroxy-4,4a,5a,6,9,10,11,11a,12,12a-decahydro-[1,3,2]dioxaphosphinino[4',5':5,6]pyrano[3,2-g]pteridine 2-oxide | cytosol | 4.6.1.17 | WP_227917914.1 | -
rxn41896_c0 | 8-amino-2,12,12-trihydroxy-4,4a,5a,6,9,10,11,11a,12,12a-decahydro-[1,3,2]dioxaphosphinino[4',5':5,6]pyrano[3,2-g]pteridine 2-oxide + 2 Thiocarboxylated-MPT-synthases + H2O <-> Molybdopterin + 2 C-terminal Gly-Gly residue + 4 H+ | cytosol | 2.8.1.12 | NQ498_RS03630 or NQ498_RS03610 | -
thiocarboxylated molybdopterin synthase:cyclic pyranopterin monophosphate sulfurtransferase | 2 MPT-Synthases + Molybdopterin -> H2O + 8-amino-2,12,12-trihydroxy-4,4a,5a,6,9,10,11,11a,12,12a-decahydro-[1,3,2]dioxaphosphinino[4',5':5,6]pyrano[3,2-g]pteridine 2-oxide + 2 Thiocarboxylated-MPT-synthases | cytosol | 2.8.1.12 | NQ498_RS03630 or NQ498_RS03610 | -
ATP:molybdopterin adenylyltransferase | ATP + Molybdopterin <-> PPi + 5'-O-{[({[(5aR,8R,9aR)-2-amino-4-oxo-6-sulfanyl-7-sulfido-3,5,5a,8,9a,10-hexahydro-4H-pyrano[3,2-g]pteridin-8-yl]methoxy}phosphinato)oxy]phosphinato}adenosine | cytosol | 2.7.7.75 | NQ498_RS10075 | -
adenylyl-molybdopterin:molybdate molybdate transferase (AMP-forming) | Molybdate + 5'-O-{[({[(5aR,8R,9aR)-2-amino-4-oxo-6-sulfanyl-7-sulfido-3,5,5a,8,9a,10-hexahydro-4H-pyrano[3,2-g]pteridin-8-yl]methoxy}phosphinato)oxy]phosphinato}adenosine + H+ -> Mo-molybdopterin + H2O + AMP | cytosol | 2.10.1.1 | NQ498_RS10080 | -

Genes: NQ498_RS03630, NQ498_RS03610, NQ498_RS04835, WP_227917914.1, NQ498_RS10080, NQ498_RS10075

Subsystem: molybdenum cofactor biosynthesis